One subsystem of Path2Models BMID000000140605, a genome-scale metabolic model of Legionella pneumophila (strain Paris): 20 reactions and 12 genes.
The model assigns no subsystems; reactions are grouped by the KEGG pathway of their KEGG reaction, so a group may be only a fragment of its pathway. Arrows are two-way because the pipeline did not curate directions.

1. Phosphoenolpyruvate:UDP-N-acetyl-D-glucosamine 1-carboxyvinyl-transferase, EC 2.5.1.7
   UDP-N-acetyl-alpha-D-glucosamine(2-) + phosphoenolpyruvate <=> UDP-N-acetyl-3-O-(1-carboxylatovinyl)-alpha-D-glucosamine + phosphate  (intracellular)
   Genes: lpp0909

2. UDP-N-acetylmuramate:NADP+ oxidoreductase, EC 1.1.1.158
   H(+) + NADH(2-) + UDP-N-acetyl-3-O-(1-carboxylatovinyl)-alpha-D-glucosamine <=> UDP-N-acetyl-alpha-D-muramate + NAD(+)  (intracellular)
   Genes: lpp2666

3. UDP-N-acetylmuramate:NADP+ oxidoreductase, EC 1.1.1.158
   H(+) + UDP-N-acetyl-3-O-(1-carboxylatovinyl)-alpha-D-glucosamine + NADPH <=> NADP(+) + UDP-N-acetyl-alpha-D-muramate  (intracellular)
   Genes: lpp2666

4. phosphoenolpyruvate:N-acetyl-D-mannosamine C-(1-carboxyvinyl)transferase (phosphate-hydrolysing, 2-carboxy-2-oxoethyl-forming), EC 2.5.1.56, 4.1.3.19
   H2O + N-acetyl-alpha-D-mannosamine + phosphoenolpyruvate <=> N-acetylneuraminate + phosphate  (intracellular)
   Genes: lpp0818

5. CTP:N-acetylneuraminate cytidylyltransferase, EC 2.7.7.43
   H(+) + diphosphate(3-) + CMP-N-acetyl-beta-neuraminate <=> N-acetylneuraminate + CTP(3-)  (intracellular)
   Genes: lpp0817

6. CTP:N-glycoloylneuraminate cytidylyltransferase, EC 2.7.7.43
   H(+) + diphosphate(3-) + CMP-N-glycoloyl-beta-neuraminate(2-) <=> N-glycoloylneuraminate + CTP(3-)  (intracellular)
   Genes: lpp0817

7. UDP-2-acetamido-3-amino-2,3-dideoxy-alpha-D-glucuronate:2-oxoglutarate aminotransferase, EC 2.6.1.-, 2.6.1.98
   2-oxoglutarate + UDP-2-acetamido-3-amino-2,3-dideoxy-alpha-D-glucuronate <=> UDP-2-acetamido-2-deoxy-alpha-D-ribo-hex-3-uluronate + L-glutamate  (intracellular)
   Genes: lpp1379

8. L-glutamine:D-fructose-6-phosphate isomerase (deaminating), EC 2.6.1.16
   L-glutamine zwitterion + beta-D-fructofuranose 6-phosphate(2-) <=> 2-ammonio-2-deoxy-D-glucopyranose 6-phosphate(1-) + L-glutamate  (intracellular)
   Genes: lpp2893

9. D-Glucosamine 1-phosphate 1,6-phosphomutase, EC 5.4.2.10, 5.4.2.2
   alpha-D-glucosamine 1-phosphate(1-) <=> 2-ammonio-2-deoxy-D-glucopyranose 6-phosphate(1-)  (intracellular)
   Genes: lpp2840

10. D-glucosamine-6-phosphate aminohydrolase (ketol isomerizing), EC 3.5.99.6
   H2O + 2-ammonio-2-deoxy-D-glucopyranose 6-phosphate(1-) <=> NH4(+) + beta-D-fructofuranose 6-phosphate(2-)  (intracellular)
   Genes: lpp2893

11. alpha-D-Glucose 6-phosphate ketol-isomerase, EC 5.3.1.9
   beta-D-fructofuranose 6-phosphate(2-) <=> alpha-D-glucose 6-phosphate(2-)  (intracellular)
   Genes: lpp0825

12. ATP:alpha-D-glucose 6-phosphotransferase, EC 2.7.1.1, 2.7.1.2
   H(+) + alpha-D-glucose 6-phosphate(2-) + ADP <=> ATP + alpha-D-glucose  (intracellular)
   Genes: lpp0486

13. Polyphosphate:D-glucose 6-phosphotransferase, EC 2.7.1.63
   an oligophosphate + alpha-D-glucose <=> an oligophosphate + alpha-D-glucose 6-phosphate(2-)  (intracellular)
   Genes: lpp0486

14. D-mannose-6-phosphate aldose-ketose-isomerase, EC 5.3.1.8
   beta-D-fructofuranose 6-phosphate(2-) <=> D-mannopyranose 6-phosphate(2-)  (intracellular)
   Genes: lpp2946

15. D-mannose 6-phosphate 1,6-phosphomutase, EC 5.4.2.8
   alpha-D-mannose 1-phosphate(2-) <=> D-mannopyranose 6-phosphate(2-)  (intracellular)
   Genes: lpp2550

16. phosphoenolpyruvate:N-acetyl-D-mannosamine-6-phosphate C-(1-carboxyvinyl)transferase (phosphate-hydrolysing, 2-carboxy-2-oxoethyl-forming), EC 2.5.1.56, 2.5.1.57
   N-acetyl-D-mannosamine-6-phosphate + H2O + phosphoenolpyruvate <=> N-acetylneuraminate-9-phosphate + phosphate  (intracellular)
   Genes: lpp0818

17. GTP:alpha-D-mannose-1-phosphate guanylyltransferase, EC 2.7.7.13
   H(+) + GTP + alpha-D-mannose 1-phosphate(2-) <=> diphosphate(3-) + GDP-alpha-D-mannose  (intracellular)
   Genes: lpp2946

18. GDP:D-mannose-1-phosphate guanylyltransferase, EC 2.7.7.22
   H(+) + GDP-alpha-D-mannose + phosphate <=> H(+) + GDP(2-) + alpha-D-mannose 1-phosphate(2-)  (intracellular)
   Genes: lpp2946

19. UTP:N-acetyl-alpha-D-glucosamine-1-phosphate uridylyltransferase, EC 2.7.7.23
   H(+) + diphosphate(3-) + UDP-N-acetyl-alpha-D-glucosamine(2-) <=> H(+) + UTP (3-) + N-acetyl-alpha-D-glucosamine 1-phosphate(2-)  (intracellular)
   Genes: lpp2934

20. Acetyl-CoA:D-glucosamine-1-phosphate N-acetyltransferase, EC 2.3.1.157
   H(+) + CoA + N-acetyl-alpha-D-glucosamine 1-phosphate(2-) <=> acetyl-CoA(4-) + alpha-D-glucosamine 1-phosphate(1-)  (intracellular)
   Genes: lpp2934

Genes: lpp0825, lpp0486, lpp2946, lpp2550, lpp2893, lpp2934, lpp0817, lpp2840, lpp0909, lpp2666, lpp0818, lpp1379

Subsystem: Amino sugar and nucleotide sugar metabolism